One subsystem of Nitrobacter_winogradskyi_Nb-255_SEED_model (chaplenf/microBiome-v2.1), a genome-scale metabolic model of Nitrobacter winogradskyi: 13 reactions and 7 genes.
The model file names no subsystems; reactions are grouped by the subsystem or pathway that their identifiers have in BiGG, VMH, KEGG or MetaCyc, so a group may be only a fragment of its pathway.

1. CTP: 2-C-Methyl-D-erythritol 4-phosphate cytidylyltransferase, EC 2.7.7.60
   CTP + 2-C-methyl-D-erythritol4-phosphate <-> PPi + 4--cytidine5-diphospho-2-C-methyl-D-erythritol  (cytosol)
   Genes: peg.1517

2. ATP: 4-(Cytidine 5'-diphospho)-2-C-methyl-D-erythritol, EC 2.7.1.148
   ATP + 4--cytidine5-diphospho-2-C-methyl-D-erythritol <-> ADP + 2-phospho-4--cytidine5-diphospho-2-C-methyl-D-erythritol  (cytosol)
   Genes: peg.2515

3. 2-Phospho-4-(cytidine 5'-diphospho)-2-C-methyl-D-erythritol, EC 4.6.1.12
   2-phospho-4--cytidine5-diphospho-2-C-methyl-D-erythritol <-> CMP + 2-C-methyl-D-erythritol2-4-cyclodiphosphate  (cytosol)
   Genes: peg.1517

4. (E)-4-hydroxy-3-methylbut-2-en-1-yl-diphosphate:oxidized ferredoxinoxidoreductase (hydrating), EC 1.17.7.1
   2-C-methyl-D-erythritol2-4-cyclodiphosphate + 2 Reducedferredoxin <-> H2O + 1-Hydroxy-2-methyl-2-butenyl 4-diphosphate + 2 Oxidizedferredoxin  (cytosol)

5. dimethyallyl diphosphate:NADP+ oxidoreductase, EC 1.17.1.2
   NADPH + H+ + 1-Hydroxy-2-methyl-2-butenyl 4-diphosphate -> H2O + NADP + DMAPP  (cytosol)
   Genes: (peg.1242) or (peg.2292)

6. Dimethylallyl-diphosphate:isopentenyl-diphosphate, EC 2.5.1.1
   Isopentenyldiphosphate + DMAPP -> PPi + Geranyldiphosphate  (cytosol)
   Genes: peg.186

7. Geranyl-diphosphate:isopentenyl-diphosphate geranyltrans-transferase, EC 2.5.1.1
   Isopentenyldiphosphate + Geranyldiphosphate -> PPi + Farnesyldiphosphate  (cytosol)
   Genes: peg.186

8. trans,trans-Farnesyl-diphosphate:isopentenyl-diphosphate, EC 2.5.1.29
   Isopentenyldiphosphate + Farnesyldiphosphate -> PPi + Geranylgeranyl diphosphate  (cytosol)
   Genes: peg.186

9. isopentenyl-diphosphate:NAD(P)+ oxidoreductase, EC 1.17.1.2
   NADPH + H+ + 1-Hydroxy-2-methyl-2-butenyl 4-diphosphate -> H2O + NADP + Isopentenyldiphosphate  (cytosol)
   Genes: (peg.1242) or (peg.2292)

10. di-trans,poly-cis-Decaprenyl-diphosphate:isopentenyl-diphosphate, EC 2.5.1.31
   7 Isopentenyldiphosphate + trans,trans,cis-Geranylgeranyl diphosphate -> 7 PPi + Bactoprenyl diphosphate  (cytosol)
   Genes: peg.2046

11. 1-hydroxy-2-methyl-2-(E)-butenyl 4-diphosphate reductase (ipdp), EC 1.17.1.2
   NADH + H+ + 1-Hydroxy-2-methyl-2-butenyl 4-diphosphate -> H2O + NAD + Isopentenyldiphosphate  (cytosol)
   Genes: (peg.1242) or (peg.2292)

12. 1-hydroxy-2-methyl-2-(E)-butenyl 4-diphosphate reductase (dmpp), EC 1.17.1.2
   NADH + H+ + 1-Hydroxy-2-methyl-2-butenyl 4-diphosphate -> H2O + NAD + DMAPP  (cytosol)
   Genes: (peg.1242) or (peg.2292)

13. 1-Deoxy-D-xylulose-5-phosphate isomeroreductase, EC 1.1.1.267
   NADP + 2-C-methyl-D-erythritol4-phosphate <-> NADPH + H+ + 1-deoxy-D-xylulose5-phosphate  (cytosol)
   Genes: peg.2044

Subsystem: Terpenoid backbone biosynthesis